Cardiolipin Biosynthesis CL(16:0/20:2(11Z,14Z)/16:0/20:2(11Z,14Z)) (SMP0207011)

Organism: Homo sapiens
Category: Metabolite Pathway / Metabolic

Description
Cardiolipin (CL) is an important component of the inner mitochondrial membrane where it constitutes about 20% of the total lipid composition. It is essential for the optimal function of numerous enzymes that are involved in mitochondrial energy metabolism (Wikipedia). Cardiolipin biosynthesis occurs mainly in the mitochondria, but there also exists an alternative synthesis route for CDP-diacylglycerol that takes place in the endoplasmic reticulum. This second route may supplement this pathway. All membrane-localized enzymes are coloured dark green in the image. First, dihydroxyacetone phosphate (or glycerone phosphate) from glycolysis is used by the cytosolic enzyme glycerol-3-phosphate dehydrogenase [NAD(+)] to synthesize sn-glycerol 3-phosphate. Second, the mitochondrial outer membrane enzyme glycerol-3-phosphate acyltransferase esterifies an acyl-group to the sn-1 position of sn-glycerol 3-phosphate to form 1-acyl-sn-glycerol 3-phosphate (lysophosphatidic acid or LPA). Third, the enzyme 1-acyl-sn-glycerol-3-phosphate acyltransferase converts LPA into phosphatidic acid (PA or 1,2-diacyl-sn-glycerol 3-phosphate) by esterifying an acyl-group to the sn-2 position of the glycerol backbone. PA is then transferred to the inner mitochondrial membrane to continue cardiolipin synthesis. Fourth, magnesium-dependent phosphatidate cytidylyltransferase catalyzes the conversion of PA into CDP-diacylglycerol. Fifth, CDP-diacylglycerol--glycerol-3-phosphate 3-phosphatidyltransferase synthesizes phosphatidylglycerophosphate (PGP). Sixth, phosphatidylglycerophosphatase and protein-tyrosine phosphatase dephosphorylates PGP to form phosphatidylglycerol (PG). Last, cardiolipin synthase catalyzes the synthesis of cardiolipin by transferring a phosphatidyl group from a second CDP-diacylglycerol to PG. It requires a divalent metal cation cofactor.

Reactions among these elements
1. Dihydroxyacetone phosphate + NADH => Glycerol 3-phosphate + NAD; catalysed by Glycerol-3-phosphate dehydrogenase [NAD(+)], cytoplasmic (GPD1)
2. LysoPA(16:0/0:0) + Eicosadienoyl-CoA => Coenzyme A + PA(16:0/20:2(11Z,14Z)); catalysed by 1-Acyl-sn-glycerol-3-phosphate acyltransferase epsilon

Proteins
Glycerol-3-phosphate dehydrogenase [NAD(+)], cytoplasmic (GPD1, P21695); 1-Acyl-sn-glycerol-3-phosphate acyltransferase epsilon (AGPAT5, Q9NUQ2); Phosphatidate cytidylyltransferase 2 (CDS2, O95674); CDP-diacylglycerol--glycerol-3-phosphate 3-phosphatidyltransferase, mitochondrial (PGS1, Q32NB8); Phosphatidylglycerophosphatase and protein-tyrosine phosphatase 1 (PTPMT1, Q8WUK0); Cardiolipin synthase (CRLS1, Q9UJA2); Glycerol-3-phosphate acyltransferase

Genes in the diagram
GPAM

Metabolites
Coenzyme A; Cytidine monophosphate; Cytidine triphosphate; Dihydroxyacetone phosphate; Eicosadienoyl-CoA; Glycerol 3-phosphate; Hydrogen Ion; LysoPA(16:0/0:0); NAD; NADH; PA(16:0/20:2(11Z,14Z)); PG(16:0/16:0); Phosphate; Pyrophosphate; Water

References
PMID 16678169, PMID 21173190, PMID 22409430, PMID 18238778, PMID 16460752, PMID 24549054, PMID 7772607, PMID 14702039, PMID 17974005